Cardiolipin Biosynthesis CL(14:1(9Z)/18:1(11Z)/20:4(5Z,8Z,11Z,14Z)/22:0) (SMP0097536, PW098559)

Organism: Drosophila melanogaster
Category: Metabolite Pathway / Metabolic

Description:
Cardiolipin (CL) is an important component of the inner mitochondrial membrane where it constitutes about 20% of the total lipid composition. It is essential for the optimal function of numerous enzymes that are involved in mitochondrial energy metabolism (Wikipedia). Cardiolipin biosynthesis occurs mainly in the mitochondria, but there also exists an alternative synthesis route for CDP-diacylglycerol that takes place in the endoplasmic reticulum. This second route may supplement this pathway. All membrane-localized enzymes are coloured dark green in the image. First, dihydroxyacetone phosphate (or glycerone phosphate) from glycolysis is used by the cytosolic enzyme glycerol-3-phosphate dehydrogenase [NAD(+)] to synthesize sn-glycerol 3-phosphate. Second, the mitochondrial outer membrane enzyme glycerol-3-phosphate acyltransferase esterifies an acyl-group to the sn-1 position of sn-glycerol 3-phosphate to form 1-acyl-sn-glycerol 3-phosphate (lysophosphatidic acid or LPA). Third, the enzyme 1-acyl-sn-glycerol-3-phosphate acyltransferase converts LPA into phosphatidic acid (PA or 1,2-diacyl-sn-glycerol 3-phosphate) by esterifying an acyl-group to the sn-2 position of the glycerol backbone. PA is then transferred to the inner mitochondrial membrane to continue cardiolipin synthesis. Fourth, magnesium-dependent phosphatidate cytidylyltransferase catalyzes the conversion of PA into CDP-diacylglycerol. Fifth, CDP-diacylglycerol--glycerol-3-phosphate 3-phosphatidyltransferase synthesizes phosphatidylglycerophosphate (PGP). Sixth, phosphatidylglycerophosphatase and protein-tyrosine phosphatase dephosphorylates PGP to form phosphatidylglycerol (PG). Last, cardiolipin synthase catalyzes the synthesis of cardiolipin by transferring a phosphatidyl group from a second CDP-diacylglycerol to PG. It requires a divalent metal cation cofactor.

Reactions:
1. NADH + Dihydroxyacetone phosphate + Hydrogen Ion => NAD + Glycerol 3-phosphate; catalyst: Glycerol-3-phosphate dehydrogenase [NAD(+)], cytoplasmic (Gpdh)
2. Myristoleoyl-CoA + Glycerol 3-phosphate => Coenzyme A + LPA(14:1(9Z)/0:0); catalyst: BcDNA.GH07066 (mino)
3. LPA(14:1(9Z)/0:0) + cis-Vaccenoyl-CoA => Coenzyme A + PA(14:1(9Z)/18:1(11Z)); catalyst: 1-acyl-sn-glycerol-3-phosphate acyltransferase (Agpat1)
4. Transport: PA(14:1(9Z)/18:1(11Z)) [Mitochondrial Outer Membrane] => PA(14:1(9Z)/18:1(11Z)) [Mitochondrial Inner Membrane]
5. Cytidine triphosphate + PA(14:1(9Z)/18:1(11Z)) => CDP-DG(14:1(9Z)/18:1(11Z)) + Pyrophosphate; catalyst: Phosphatidate cytidylyltransferase (CdsA-RA); EC 2.7.7.41
6. CDP-DG(14:1(9Z)/18:1(11Z)) + Glycerol 3-phosphate => Cytidine monophosphate + PGP(14:1(9Z)/18:1(11Z)); catalyst: CDP-diacylglycerol--glycerol-3-phosphate 3-phosphatidyltransferase (PL D); EC 2.7.8.5
7. PGP(14:1(9Z)/18:1(11Z)) + Water => PG(14:1(9Z)/18:1(11Z)) + Phosphate; catalyst: Phosphatidylglycerophosphatase and protein-tyrosine phosphatase 1 (PTPMT1)
8. CDP-DG(20:4(5Z,8Z,11Z,14Z)/22:0) + PG(14:1(9Z)/18:1(11Z)) => Cytidine monophosphate + CL(14:1(9Z)/18:1(11Z)/20:4(5Z,8Z,11Z,14Z)/22:0); catalyst: Probable cardiolipin synthase (CMP-forming) (CLS)

Linked pathways:
Glycolysis via Dihydroxyacetone phosphate

Proteins:
Phosphatidate cytidylyltransferase (CdsA-RA, B6IDT4); BcDNA.GH07066 (mino, Q9Y137); 1-acyl-sn-glycerol-3-phosphate acyltransferase (Agpat1, Q9VYJ4); Glycerol-3-phosphate dehydrogenase [NAD(+)], cytoplasmic (Gpdh, Q9VML0); CDP-diacylglycerol--glycerol-3-phosphate 3-phosphatidyltransferase (PL D, Q9VE36); Phosphatidylglycerophosphatase and protein-tyrosine phosphatase 1 (PTPMT1, Q9VCI6); Probable cardiolipin synthase (CMP-forming) (CLS, Q9VBN4)

Metabolites:
CDP-DG(14:1(9Z)/18:1(11Z)); CDP-DG(20:4(5Z,8Z,11Z,14Z)/22:0); CL(14:1(9Z)/18:1(11Z)/20:4(5Z,8Z,11Z,14Z)/22:0); Coenzyme A; Cytidine monophosphate; Cytidine triphosphate; Dihydroxyacetone phosphate; Glycerol 3-phosphate; Hydrogen Ion; LPA(14:1(9Z)/0:0); Myristoleoyl-CoA; NAD; NADH; PA(14:1(9Z)/18:1(11Z)); PG(14:1(9Z)/18:1(11Z)); PGP(14:1(9Z)/18:1(11Z)); Phosphate; Pyrophosphate; Water; cis-Vaccenoyl-CoA

References:
PMID 21676256, PMID 22409430, PMID 21985965, PMID 10731132, PMID 12537568, PMID 12537572